One subsystem of AGORA2 Enterococcus faecium UAA723, a genome-scale metabolic model of Enterococcus faecium UAA723, version 2.01: 7 reactions and 3 genes.

1. arabinotriose arabinosidase, EC 3.2.1.55
   Arabinotriose + 2 Water => 3 L-arabinose  (extracellular space)
   Genes: SKG_RS07420 or SKG_RS07395
   MetaNetX MNXR80461

2. a-galactosidase (melibiose), EC 3.2.1.22
   Water + Melibiose => D-Galactose + D-glucose  (cytosol)
   Genes: SKG_RS13275
   MetaNetX MNXR93706

3. a-galactosidase (stachyose), EC 3.2.1.22
   Water + Stachyose <=> D-Galactose + Raffinose  (cytosol)
   Genes: SKG_RS13275
   MetaNetX MNXR35877

4. Raffinose galactohydrolase, EC 3.2.1.22
   Water + Raffinose => D-Galactose + Sucrose  (cytosol)
   Genes: SKG_RS13275
   MetaNetX MNXR32322

5. Beta-2-1 fructan degradation, extracellular, EC 3.2.1.65
   2 Water + Kestose (2 fru, 1 glc inulin-type fructo-oligosaccharide) => 2 D-Fructose + D-glucose  (extracellular space)

6. Beta-2-1 fructan degradation, extracellular, EC 3.2.1.65
   4 Water + Kestopentaose (4 fru, 1 glc inulin-type fructo-oligosaccharide) => 4 D-Fructose + D-glucose  (extracellular space)

7. Beta-2-1 fructan degradation, extracellular, EC 3.2.1.65
   3 Water + Kestotetraose (3 fru, 1 glc inulin-type fructo-oligosaccharide) => 3 D-Fructose + D-glucose  (extracellular space)

Subsystem: Plant polysaccharide degradation